One subsystem of 376_genome (pavan-kumar-s/community_modelling), a genome-scale metabolic model of an organism or community that the file does not name: 5 reactions and 1 gene.

1. GTP 7,8-8,9-dihydrolase, EC 3.5.4.16
   H2O + GTP => 2 H+ + Formate + 7,8-Dihydroneopterin 3'-triphosphate  (cytosol)
   Genes: NODE_10_146835_146296

2. formamidopyrimidine nucleoside triphosphate amidohydrolase, EC 3.5.4.16
   H2O + Formamidopyrimidine nucleoside triphosphate <=> H+ + Formate + 2,5-Diaminopyrimidine nucleoside triphosphate  (cytosol)
   Genes: NODE_10_146835_146296

3. 2,5-Diaminopyrimidine nucleoside triphosphate mutase, EC 3.5.4.16
   2,5-Diaminopyrimidine nucleoside triphosphate <=> 2,5-Diamino-6-(5'-triphosphoryl-3',4'-trihydroxy-2'-oxopentyl)- amino-4-oxopyrimidine  (cytosol)
   Genes: NODE_10_146835_146296

4. 2-Amino-4-hydroxy-6-(erythro-1,2,3-trihydroxypropyl) dihydropteridine triphosphate hydrolase, EC 3.5.4.16
   2,5-Diamino-6-(5'-triphosphoryl-3',4'-trihydroxy-2'-oxopentyl)- amino-4-oxopyrimidine => H2O + 7,8-Dihydroneopterin 3'-triphosphate  (cytosol)
   Genes: NODE_10_146835_146296

5. GTP 8,9-hydrolase, EC 3.5.4.16
   H2O + GTP => H+ + Formamidopyrimidine nucleoside triphosphate  (cytosol)
   Genes: NODE_10_146835_146296

Subsystem: threo-tetrahydrobiopterin biosynthesis